Ubiquinone and other terpenoid-quinone biosynthesis in an organism or community that the file does not name
Subsystem of iAN1128_hydrogen (SBGlab/PROMICON), a genome-scale metabolic model of an organism or community that the file does not name. It holds 14 reactions and 16 genes.
The model file names no subsystems; reactions are grouped by the subsystem or pathway that their identifiers have in BiGG, VMH, KEGG or MetaCyc, so a group may be only a fragment of its pathway.

- ATP + CoA + 4-Coumarate -> Diphosphate + AMP + 4-Coumaroyl-CoA in the cytosol. 4-Coumarate:CoA ligase (AMP-forming), encoded by RPA1787.
- L-Tyrosine + 2-Oxoglutarate <-> 3-(4-Hydroxyphenyl)pyruvate + L-Glutamate in the cytosol. L-Tyrosine2-oxoglutarate aminotransferase, encoded by RPA4331 or RPA4439.
- S-Adenosyl-L-methionine + Demethylphylloquinone -> S-Adenosyl-L-homocysteine + Phylloquinone in the cytosol. rxn04674, encoded by RPA0083.
- S-Adenosyl-L-methionine + 2-Octaprenyl-6-methoxy-1,4-benzoquinone <-> S-Adenosyl-L-homocysteine + 2-Octaprenyl-3-methyl-6-methoxy-1,4-benzoquinone in the cytosol. R04990, encoded by RPA0083.
- S-Adenosyl-L-methionine + 2-Octaprenyl-6-hydroxyphenol <-> S-Adenosyl-L-homocysteine + 2-Octaprenyl-6-methoxyphenol in the cytosol. 2-octaprenyl-6-hydroxyphenol methylase, encoded by RPA0603.
- S-Adenosyl-L-methionine + 2-Octaprenyl-3-methyl-5-hydroxy-6-methoxy-1,4-benzoquinone <-> S-Adenosyl-L-homocysteine + Ubiquinone-8 in the cytosol. 3-demethylubiquinone-9 3-o-methyltransferase, encoded by RPA0603.
- NADPH + 2-Octaprenyl-6-methoxyphenol + Oxygen -> NADP + 2-Octaprenyl-6-methoxy-1,4-benzoquinone + H2O + H in the cytosol. 2-octaprenyl-6-methoxyphenol hydroxylase, encoded by RPA0270 or RPA2671.
- NADPH + 2-Octaprenyl-3-methyl-6-methoxy-1,4-benzoquinone + H + Oxygen -> NADP + 2-Octaprenyl-3-methyl-5-hydroxy-6-methoxy-1,4-benzoquinone + H2O in the cytosol. 2-Octaprenyl-3-methyl-6-methoxy-1,4-benzoquinone hydroxylase, encoded by RPA0270 or RPA2671.
- NADH + Menaquinone-8 + H <-> NAD + Menaquinol-8 in the cytosol. NADH:menaquinone oxidoreductase, encoded by RPA0909 or RPA2701 or RPA4746.
- 4-Hydroxybenzoyl-CoA + H2O -> 4-Hydroxybenzoate + CoA + 5 H in the cytosol. 4-Hydroxybenzoyl-CoA hydrolase, encoded by RPA1788.
- 4-Hydroxybenzoate + all-trans-Octaprenyldiphosphate -> Diphosphate + 3-Octaprenyl-4-hydroxybenzoate in the cytosol. Hydroxybenzoate octaprenyltransferase, encoded by RPA1153.
- 3-Octaprenyl-4-hydroxybenzoate + H -> 2-Octaprenylphenol + CO2 in the cytosol. Octaprenyl-hydroxybenzoate decarboxylase, encoded by RPA0930 and RPA0931.
- NADPH + 2-Octaprenylphenol + H + Oxygen -> NADP + 2-Octaprenyl-6-hydroxyphenol + H2O in the cytosol. rxn03394, encoded by RPA0082.
- Chorismate -> 4-Hydroxybenzoate + Pyruvate in the cytosol. chorismate pyruvate-lyase (4-hydroxybenzoate-forming), encoded by gapfilled.

Genes: RPA1787, RPA4331, RPA4439, RPA1153, RPA0082, RPA0930, RPA0931, RPA0083, RPA0603, RPA0270, RPA2671, RPA0909, RPA2701, RPA4746, RPA1788, gapfilled